A KEGG organism pathway
Organism: Rhodococcus sp. WAY2 (Prokaryotes > Bacteria > Actinomycetota > Rhodococcus)
Derived from the reference map by orthology, which does not show that the pathway is active here.
Only part of this genome's gene assignments is listed here.

Genes
* ligA (GFS60_05677): DNA ligase (NAD+) [K01972; EC 6.5.1.2]
* dnaB (GFS60_03494): replicative DNA helicase [K02314; EC 5.6.2.3]
* dnaG (GFS60_02513): DNA primase [K02316; EC 2.7.7.101]
* polA (GFS60_02776): DNA polymerase I [K02335; EC 2.7.7.7]
* dnaE (GFS60_02696): DNA polymerase III subunit alpha [K02337; EC 2.7.7.7]
* dnaN (GFS60_00002): DNA polymerase III subunit beta [K02338; EC 2.7.7.7]
* holA (GFS60_02462): DNA polymerase III delta subunit [K02340; EC 2.7.7.7]
* holB (GFS60_00709): DNA polymerase III subunit delta' [K02341; EC 2.7.7.7]
* GFS60_06462: putative exonuclease [K02342; EC 2.7.7.7]
* GFS60_07188: putative exonuclease [K02342; EC 2.7.7.7]
* dnaX (GFS60_00594): DNA polymerase III subunit gamma/tau [K02343; EC 2.7.7.7]
* ssb (GFS60_02371): single-strand DNA-binding protein [K03111]
* ssb (GFS60_03491): single-strand DNA-binding protein [K03111]
* rnhA (GFS60_04142): ribonuclease HI [K03469; EC 3.1.26.4]
* rnhB (GFS60_05753): ribonuclease HII [K03470; EC 3.1.26.4]

The pathway described above: DNA replication - Rhodococcus sp. WAY2
KEGG pathway rhwy03030
Class: Genetic Information Processing > Replication and repair
